Organism: Homo sapiens
Category: Metabolite Pathway / Metabolic

Description:
A triglyceride (TG, triacylglycerol, TAG, or triacylglyceride) is an ester derived from glycerol and three fatty acids. Triglycerides are the main constituents of body fat in humans and other animals, as well as vegetable fat. They are also present in the blood to enable the bidirectional transference of adipose fat and blood glucose from the liver, and are a major component of human skin oils. (Wikipedia) De novo biosynthesis of triglycerides is also known as the phosphatidic acid pathway, and it is mainly associated with the liver and adipose tissue. All membrane-localized enzymes are coloured dark green in the image. First, dihydroxyacetone phosphate (or glycerone phosphate) from glycolysis is used by the cytosolic enzyme glycerol-3-phosphate dehydrogenase [NAD(+)] to synthesize sn-glycerol 3-phosphate. Second, the mitochondrial outer membrane enzyme glycerol-3-phosphate acyltransferase esterifies an acyl-group to the sn-1 position of sn-glycerol 3-phosphate to form 1-acyl-sn-glycerol 3-phosphate (lysophosphatidic acid or LPA). The next three steps are localized to the endoplasmic reticulum membrane. The enzyme 1-acyl-sn-glycerol-3-phosphate acyltransferase converts LPA into phosphatidic acid (1,2-diacyl-sn-glycerol 3-phosphate) by esterifying an acyl-group to the sn-2 position of the glycerol backbone. Next, magnesium-dependent phosphatidate phosphatase catalyzes the conversion of phosphatidic acid into diacylglycerol. Last, the enzyme diacylglycerol O-acyltransferase synthesizes triacylglycerol from diacylglycerol and a fatty acyl-CoA.

Reactions and transport:
1. NADH + Dihydroxyacetone phosphate + Hydrogen Ion => NAD + Glycerol 3-phosphate; catalysed by Glycerol-3-phosphate dehydrogenase [NAD(+)], cytoplasmic (GPD1)
2. Gondoyl-CoA + Glycerol 3-phosphate => Coenzyme A + LPA(20:1(11Z)/0:0); catalysed by Glycerol-3-phosphate acyltransferase 1, mitochondrial (GPAM)
3. LPA(20:1(11Z)/0:0) + cis-Vaccenoyl-CoA => Coenzyme A + PA(20:1(11Z)/18:1(11Z)); catalysed by 1-acyl-sn-glycerol-3-phosphate acyltransferase alpha (AGPAT1)
4. Water + PA(20:1(11Z)/18:1(11Z)) => DG(20:1(11Z)/18:1(11Z)/0:0) + Phosphate; catalysed by Phosphatidate phosphatase LPIN1 (LPIN1)
5. DG(20:1(11Z)/18:1(11Z)/0:0) + Nervonoyl-CoA => Coenzyme A + TG(20:1(11Z)/18:1(11Z)/24:1(15Z)); catalysed by Diacylglycerol O-acyltransferase 1 (DGAT1)

Linked pathways:
Glycolysis via Dihydroxyacetone phosphate

Proteins:
Glycerol-3-phosphate acyltransferase 1, mitochondrial (GPAM, Q9HCL2); Glycerol-3-phosphate dehydrogenase [NAD(+)], cytoplasmic (GPD1, P21695); 1-acyl-sn-glycerol-3-phosphate acyltransferase alpha (AGPAT1, Q99943); Diacylglycerol O-acyltransferase 1 (DGAT1, O75907); Phosphatidate phosphatase LPIN1 (LPIN1, Q14693)

Metabolites:
Coenzyme A; DG(20:1(11Z)/18:1(11Z)/0:0); Dihydroxyacetone phosphate; Glycerol 3-phosphate; Gondoyl-CoA; Hydrogen Ion; LPA(20:1(11Z)/0:0); NAD; NADH; Nervonoyl-CoA; PA(20:1(11Z)/18:1(11Z)); Phosphate; TG(20:1(11Z)/18:1(11Z)/24:1(15Z)); Water; cis-Vaccenoyl-CoA

References:
PMID 18238778, PMID 21873652, PMID 16214399, PMID 8944226, PMID 24549054, PMID 7772607, PMID 14702039, PMID 17974005

Pathway: De Novo Triacylglycerol Biosynthesis TG(20:1(11Z)/18:1(11Z)/24:1(15Z)) (SMP0022712, PW023587)